One subsystem of 213.62 (emmamglass/PATHGENN), a genome-scale metabolic model of Helicobacter cinaedi: 3 reactions and 3 genes.
The model file names no subsystems; reactions are grouped by the subsystem or pathway that their identifiers have in BiGG, VMH, KEGG or MetaCyc, so a group may be only a fragment of its pathway.
The model names genes by KEGG entries, such as hcb:HCBAA847_2258. These are probably homologs, not this organism's own genes.

1. Myo-Inositol-1(Or 4)-Monophosphatase, EC 3.1.3.25
   Inositol 3-phosphate + H2O -> Phosphate + L-Inositol  (cytosol)
   Genes: hcb:HCBAA847_2258

2. myo-Inositol:NAD+ 2-oxidoreductase, EC 1.1.1.18
   L-Inositol + NAD <-> 2-Inosose + NADH + H+  (cytosol)
   Genes: brz:CFK38_02575

3. Dtdp-Glucose 4,6-Dehydratase, EC 4.2.1.46
   dTDPglucose -> dTDP-4-oxo-6-deoxy-D-glucose + H2O  (cytosol)
   Genes: tcx:Tcr_1462

Subsystem: Streptomycin biosynthesis